AGORA2 Escherichia coli 10 0869: genome-scale metabolic model of Escherichia coli 10 0869 (version 2.01)
AGORA2 reconstructs the metabolism of human-associated microbes: drafts from KBase/ModelSEED refined with the DEMETER pipeline (Heinken et al. 2023, PMID 36658342).

The model has 3589 reactions, 3140 metabolites and 1393 genes. Metabolites by compartment: cytosol 2030, extracellular space 555, periplasm 555.

Subsystems (reactions, genes):
- Transport, periplasmatic: 1141, 0
- Exchange/demand reaction: 574, 120
- Glycerophospholipid metabolism: 205, 79
- Drug metabolism: 184, 3
- Fatty acid synthesis: 131, 14
- Nucleotide interconversion: 86, 71
- Arginine and proline metabolism: 45, 73
- Cell wall biosynthesis: 39, 37
- Xenobiotics metabolism: 39, 46
- Reactions with no subsystem: 39, 21
- Glycolysis/gluconeogenesis: 38, 65
- Pyruvate metabolism: 35, 70
- Phenylalanine metabolism: 34, 37
- Fructose and mannose metabolism: 34, 60
- Valine, leucine, and isoleucine metabolism: 32, 35
- Methionine and cysteine metabolism: 30, 43
- Lipopolysaccharide biosynthesis: 30, 33
- Pentose phosphate pathway: 29, 37
- Folate metabolism: 29, 32
- Ubiquinone and other terpenoid-quinone biosynthesis: 28, 18
- Pentose and glucuronate interconversions: 27, 44
- Starch and sucrose metabolism: 27, 30
- Citric acid cycle: 24, 36
- Flavonoid, isoflavonoid, and polyphenol metabolism: 24, 21
- Pyrimidine synthesis: 23, 22
- Lysine metabolism: 21, 22
- Fatty acid oxidation: 21, 22
- Vitamin B12 metabolism: 21, 16
- Glycine, serine, alanine, and threonine metabolism: 21, 34
- NAD metabolism: 20, 26
- Terpenoid backbone biosynthesis: 20, 17
- Biotin metabolism: 19, 13
- Propanoate metabolism: 18, 33
- Tryptophan metabolism: 18, 24
- Aminosugar metabolism: 18, 28
- Peptide metabolism: 18, 11
- Purine catabolism: 17, 21
- Histidine metabolism: 17, 21
- Pyrimidine catabolism: 16, 18
- Glyoxylate and dicarboxylate metabolism: 16, 34
- Miscellaneous: 16, 32
- Vitamin B6 metabolism: 15, 21
- Vitamin B2 metabolism: 15, 20
- Thiamine metabolism: 15, 22
- Galactose metabolism: 15, 21
- Alanine and aspartate metabolism: 14, 19
- CoA synthesis: 13, 12
- Purine synthesis: 13, 13
- Sphingolipid metabolism: 13, 8
- Glutathione metabolism: 12, 24
- Glutamate metabolism: 12, 25
- Sulfur metabolism: 12, 21
- Inositol phosphate metabolism: 11, 10
- Tyrosine metabolism: 9, 17
- Urea cycle: 9, 19
- Heme synthesis: 9, 11
- Ascorbate and aldarate metabolism: 8, 13
- Butanoate metabolism: 8, 7
- Beta-alanine metabolism: 8, 18
- N-glycan degradation: 8, 9
- Nitrogen metabolism: 7, 5
- Bile acid metabolism: 6, 2
- Plant polysaccharide degradation: 6, 5
- Nucleotide sugar metabolism: 6, 10
- Others: 6, 8
- Vitamin A metabolism: 6, 12
- Methane metabolism: 5, 6
- Cholesterol metabolism: 5, 6
- O-glycan degradation: 5, 3
- Naphthalene degradation: 5, 3
- Unassigned: 5, 9
- Aminobenzoate degradation: 4, 7
- Nucleotide salvage pathway: 4, 6
- Phenylpropanoid biosynthesis: 4, 2
- Squalene and cholesterol synthesis: 4, 7
- Geraniol degradation: 4, 8
- Fluorobenzoate degradation: 3, 1
- Benzoate degradation: 3, 2
- Tetrahydrobiopterin metabolism: 3, 2
- Primary amine metabolism: 3, 4
- Fatty acid biosynthesis: 3, 2
- Taurine and hypotaurine metabolism: 3, 7
- ROS detoxification: 3, 11
- Polycyclic aromatic hydrocarbon degradation: 2, 1
- Zeatin biosynthesis: 2, 2
- Toluene degradation: 2, 3
- Atrazine degradation: 2, 2
- Oxidative phosphorylation: 2, 3
- Steroid metabolism: 2, 4
- Biosynthesis of siderophore group nonribosomal peptides: 2, 3
- Polyketide sugar unit biosynthesis: 2, 1
- Diterpenoid biosynthesis: 2, 1
- tRNA Charging: 2, 3
- Bile acid synthesis: 2, 9
- Histone phosphorylation: 2, 5
- Limonene and pinene degradation: 2, 2
- CoA catabolism: 2, 3
- Isoquinoline alkaloid biosynthesis: 2, 2
- Selenoamino acid metabolism: 2, 4
- Carbon fixation pathways in prokaryotes: 1, 4
- Glycine, serine and threonine metabolism: 1, 1
- Transport, extracellular: 1, 0
- C5-branched dibasic acid metabolism: 1, 2
- Nicotine degradation: 1, 1
- Heparan sulfate degradation: 1, 1
- Glycosphingolipid metabolism: 1, 2
- Arachidonic acid metabolism: 1, 2
- D-Arginine and D-ornithine metabolism: 1, 2
- Cyanoamino acid metabolism: 1, 2
- Carbon fixation in photosynthetic organisms: 1, 1